Arginine and proline metabolism in Blattabacterium sp. (Periplaneta americana) str. BPLAN
Subsystem of KBase model GCF_000093165.1, a genome-scale metabolic model of Blattabacterium sp. (Periplaneta americana) str. BPLAN. It holds 10 reactions and 7 genes.
The model file names no subsystems; reactions are grouped by the subsystem or pathway that their identifiers have in BiGG, VMH, KEGG or MetaCyc, so a group may be only a fragment of its pathway.

1. L-glutamate 5-semialdehyde dehydratase (spontaneous) (rxn02374_c0)
   L-Glutamate5-semialdehyde -> H2O + H+ + 1-Pyrroline-5-carboxylate  (cytosol)
   KEGG R03314

2. L-Proline:NAD+ 5-oxidoreductase (rxn00929_c0), EC 1.5.1.2
   NADH + 2 H+ + 1-Pyrroline-5-carboxylate -> NAD + L-Proline  (cytosol)
   KEGG R01248

3. N2-Acetyl-L-ornithine:2-oxoglutarate aminotransferase (rxn01637_c0), EC 2.6.1.11
   2-Oxoglutarate + N-Acetylornithine <-> L-Glutamate + 2-Acetamido-5-oxopentanoate  (cytosol)
   Genes: BPLAN_RS01645
   KEGG R02283

4. N2-Acetyl-L-ornithine:L-glutamate N-acetyltransferase (rxn01636_c0), EC 2.3.1.35
   L-Glutamate + N-Acetylornithine -> Ornithine + N-Acetyl-L-glutamate  (cytosol)
   KEGG R02282

5. N2-Acetyl-L-ornithine amidohydrolase (rxn00469_c0), EC 3.5.1.14, 3.5.1.16
   H2O + N-Acetylornithine <-> Acetate + Ornithine  (cytosol)
   Genes: BPLAN_RS01620
   KEGG R00669

6. Carbamoyl-phosphate:L-ornithine carbamoyltransferase (rxn01019_c0), EC 2.1.3.3
   Ornithine + Carbamoylphosphate -> Phosphate + H+ + Citrulline  (cytosol)
   Genes: BPLAN_RS01630
   KEGG R01398

7. ATP:N-acetyl-L-glutamate 5-phosphotransferase (rxn01917_c0), EC 2.7.2.8
   ATP + N-Acetyl-L-glutamate <-> ADP + n-acetylglutamyl-phosphate  (cytosol)
   Genes: BPLAN_RS01625
   KEGG R02649

8. N-acetyl-L-glutamate-5-semialdehyde:NADP+ 5-oxidoreductase (phosphrylating) (rxn02465_c0), EC 1.2.1.38
   NADPH + H+ + n-acetylglutamyl-phosphate -> NADP + Phosphate + 2-Acetamido-5-oxopentanoate  (cytosol)
   Genes: BPLAN_RS01650
   KEGG R03443

9. L-arginine carboxy-lyase (agmatine-forming) (rxn00405_c0), EC 4.1.1.19
   L-Arginine + H+ -> CO2 + Agmatine  (cytosol)
   Genes: BPLAN_RS02900
   KEGG R00566

10. Agmatine amidinohydrolase (rxn00858_c0), EC 3.5.3.11
   H2O + Agmatine -> Urea + Putrescine  (cytosol)
   Genes: BPLAN_RS02905
   KEGG R01157

Genes: BPLAN_RS01645, BPLAN_RS02900, BPLAN_RS01625, BPLAN_RS01620, BPLAN_RS02905, BPLAN_RS01650, BPLAN_RS01630